D-arabinose degradation I in an organism or community that the file does not name
Subsystem of NM10 (wtscott31/megasphaera-mjr8396c-gem), a genome-scale metabolic model of an organism or community that the file does not name. It holds 3 reactions and 2 genes.

1. glycolaldehyde:NAD+ oxidoreductase, EC 1.2.1.21
   H2O + NAD + Glycolaldehyde ⇌ 2 H+ + NADH + Glycolate  (cytosol)
   Genes: APHY01000022_1_105
   KEGG R01333; MetaNetX MNXR100060

2. L-Fuculose-1-phosphate lactaldehyde-lyase, EC 4.1.2.17
   L-Fuculose1-phosphate ⇌ Glycerone-phosphate + L-Lactaldehyde  (cytosol)
   Genes: APHY01000070_1_22
   KEGG R02262; MetaNetX MNXR99470

3. (S)-lactaldehyde:NAD+ oxidoreductase, EC 1.2.1.21
   H2O + NAD + L-Lactaldehyde → 2 H+ + L-Lactate + NADH  (cytosol)
   Genes: APHY01000022_1_105
   KEGG R01446; MetaNetX MNXR101018